One subsystem of filtered-Reactions.tbl (DriesClose/Validation-PaRMMoSaHN), a genome-scale metabolic model of an organism or community that the file does not name: 4 reactions and 2 genes.

reaction | equation | compartment | EC | gene rule | PMID
UDP-N-acetyl-D-glucosamine 2-epimerase | H2O + UDP-N-acetylglucosamine → UDP + N-Acetyl-D-mannosamine | cytosol | 5.1.3.14 | EABAIN_06810 | -
UDP-N-acetyl-D-glucosamine 2-epimerase | UDP-N-acetylglucosamine ⇌ UDP-N-acetyl-D-mannosamine | cytosol | 5.1.3.14 | EABAIN_06810 | -
N-acetyl-D-mannosamine N-acetylmannosaminohydrolase | H2O + UDP-N-acetyl-D-mannosamine → UDP + N-Acetyl-D-mannosamine | cytosol | 5.1.3.14 | EABAIN_06810 | -
UDP-N-acetyl-D-glucosamine:undecaprenyl-phosphate N-acetyl-D-glucosamine phosphotransferase | UDP-N-acetylglucosamine + Undecaprenylphosphate ⇌ UMP + Undecaprenyl diphospho N-acetyl-glucosamine | cytosol | 2.7.8.33 | EABAIN_09780 | -

Subsystem: poly(ribitol phosphate) wall teichoic acid biosynthesis I (B. subtilis)